Arginine and proline metabolism in an organism or community that the file does not name
Subsystem of bin_50_metaspades (gzampieri/coco_paper), a genome-scale metabolic model of an organism or community that the file does not name. It holds 23 reactions and 20 genes.
The model file names no subsystems; reactions are grouped by the subsystem or pathway that their identifiers have in BiGG, VMH, KEGG or MetaCyc, so a group may be only a fragment of its pathway.

1. Adenosylmethionine decarboxylase, EC 4.1.1.50
   S-Adenosyl-L-methionine + H+ -> S-Adenosylmethioninamine + CO2  (cytosol)
   Genes: bin_50_metaspades__4_18

2. Spermidine synthase, EC 2.5.1.16
   S-Adenosylmethioninamine + Putrescine -> 5-Methylthioadenosine + H+ + Spermidine  (cytosol)
   Genes: bin_50_metaspades__16_14

3. 5  methylthioadenosine phosphorylase, EC 2.4.2.28
   5-Methylthioadenosine + Phosphate -> Adenine + 5-Methylthio-5-deoxy-D-ribose 1-phosphate  (cytosol)

4. 5-methylthioribose-1-phosphate isomerase, EC 5.3.1.23
   5-Methylthio-5-deoxy-D-ribose 1-phosphate <-> 5-Methylthio-5-deoxy-D-ribulose 1-phosphate  (cytosol)
   Genes: bin_50_metaspades__17_20

5. 5-Methylthio-5-deoxy-D-ribulose 1-phosphate dehydratase, EC 4.2.1.109
   5-Methylthio-5-deoxy-D-ribulose 1-phosphate -> H2O + 2,3-diketo-5-methylthio-1-phosphopentane  (cytosol)

6. 2 3 diketo 5 methylthio 1 phosphopentane degradation reaction
   3 H2O + 2,3-diketo-5-methylthio-1-phosphopentane -> Formate + 6 H+ + Phosphate + 2-keto-4-methylthiobutyrate  (cytosol)

7. 2-keto-4-methylthiobutyrate transamination, EC 2.6.1.5, 2.6.1.57
   L-Glutamate + 2-keto-4-methylthiobutyrate -> 2-Oxoglutarate + L-Methionine  (cytosol)
   Genes: bin_50_metaspades__10_13

8. Acetylornithine transaminase, EC 2.6.1.11
   N2-Acetyl-L-ornithine + 2-Oxoglutarate <-> N-Acetyl-L-glutamate 5-semialdehyde + L-Glutamate  (cytosol)
   Genes: bin_50_metaspades__41_4

9. N-acetyl-g-glutamyl-phosphate reductase, EC 1.2.1.38
   N-Acetyl-L-glutamate 5-semialdehyde + Nicotinamide adenine dinucleotide phosphate + Phosphate <-> N-Acetyl-L-glutamyl 5-phosphate + H+ + Nicotinamide adenine dinucleotide phosphate - reduced  (cytosol)
   Genes: bin_50_metaspades__41_1 or bin_50_metaspades__75_14

10. N-acetylglutamate synthase, EC 2.3.1.1
   Acetyl-CoA + L-Glutamate -> N-Acetyl-L-glutamate + Coenzyme A + H+  (cytosol)
   Genes: bin_50_metaspades__41_2 or bin_50_metaspades__74_11

11. Acetylglutamate kinase, EC 2.7.2.8
   N-Acetyl-L-glutamate + ATP -> N-Acetyl-L-glutamyl 5-phosphate + ADP  (cytosol)
   Genes: bin_50_metaspades__41_3

12. Ornithine transaminase, EC 2.6.1.13
   2-Oxoglutarate + Ornithine -> L-Glutamate + L-Glutamate 5-semialdehyde  (cytosol)
   Genes: bin_50_metaspades__104_1

13. L-glutamate 5-semialdehyde dehydratase (spontaneous)
   L-Glutamate 5-semialdehyde -> 1-Pyrroline-5-carboxylate + H+ + H2O  (cytosol)
   Genes: none (spontaneous)

14. 1-pyrroline-5-carboxylate dehydrogenase, EC 1.5.1.12
   1-Pyrroline-5-carboxylate + 2 H2O + Nicotinamide adenine dinucleotide -> L-Glutamate + H+ + Nicotinamide adenine dinucleotide - reduced  (cytosol)

15. Putrescine Transaminase, EC 2.6.1.82
   2-Oxoglutarate + Putrescine -> 4-Aminobutanal + L-Glutamate  (cytosol)
   Genes: bin_50_metaspades__104_1

16. Aminobutyraldehyde dehydrogenase, EC 1.2.1.3
   4-Aminobutanal + H2O + Nicotinamide adenine dinucleotide -> 4-Aminobutanoate + 2 H+ + Nicotinamide adenine dinucleotide - reduced  (cytosol)

17. Carbamoyl-phosphate synthase (glutamine-hydrolysing), EC 6.3.5.5
   2 ATP + L-Glutamine + H2O + Bicarbonate -> 2 ADP + Carbamoyl phosphate + L-Glutamate + 2 H+ + Phosphate  (cytosol)
   Genes: bin_50_metaspades__13_12 or bin_50_metaspades__13_13 or (bin_50_metaspades__13_12 and bin_50_metaspades__13_13)

18. Ornithine carbamoyltransferase, EC 2.1.3.3
   Carbamoyl phosphate + Ornithine <-> L-Citrulline + H+ + Phosphate  (cytosol)
   Genes: bin_50_metaspades__2_22 or bin_50_metaspades__41_5

19. Argininosuccinate synthase, EC 6.3.4.5
   L-Aspartate + ATP + L-Citrulline -> AMP + N(omega)-(L-Arginino)succinate + H+ + Diphosphate  (cytosol)
   Genes: bin_50_metaspades__41_6

20. Argininosuccinate lyase, EC 4.3.2.1
   N(omega)-(L-Arginino)succinate <-> L-Arginine + Fumarate  (cytosol)
   Genes: bin_50_metaspades__41_7

21. Arginine decarboxylase, EC 4.1.1.19
   L-Arginine + H+ -> Agmatine + CO2  (cytosol)
   Genes: bin_50_metaspades__17_45 or bin_50_metaspades__31_10

22. Agmatinase, EC 3.5.3.11
   Agmatine + H2O -> Putrescine + Urea  (cytosol)
   Genes: bin_50_metaspades__17_46

23. Ornithine Decarboxylase, EC 4.1.1.17
   H+ + Ornithine -> CO2 + Putrescine  (cytosol)
   Genes: bin_50_metaspades__31_10

Genes: bin_50_metaspades__41_3, bin_50_metaspades__41_2, bin_50_metaspades__74_11, bin_50_metaspades__41_4, bin_50_metaspades__4_18, bin_50_metaspades__17_46, bin_50_metaspades__41_1, bin_50_metaspades__75_14, bin_50_metaspades__17_45, bin_50_metaspades__31_10, bin_50_metaspades__41_7, bin_50_metaspades__41_6, bin_50_metaspades__13_12, bin_50_metaspades__13_13, bin_50_metaspades__17_20, bin_50_metaspades__2_22, bin_50_metaspades__41_5, bin_50_metaspades__104_1, bin_50_metaspades__16_14, bin_50_metaspades__10_13